CH13-bin.12 (IdunBurgos/Enrichment_cultures_GEM_analysis): Reactions with no subsystem
Organism: an organism or community that the file does not name
146 reactions and 12 genes.

1. Alcohol dehydrogenase  forward rxn  ethanol   acetaldehyde (ALCDpp)
   Ethanol + Pyrroloquinoline-quinone → Acetaldehyde + Reduced pyrroloquinoline-quinone  (periplasm)

2. CTP synthase (NH3) (CTPS1_2)
   ATP + Ammonia + UTP → ADP + CTP + H+ + Phosphate  (cytosol)
   Genes: gene1758

3. Biomass reaction (Growth)
   0.000223 10-Formyltetrahydrofolate + 0.513689 L-Alanine + 0.000223 S-Adenosyl-L-methionine + 0.295792 L-Arginine + 0.241055 L-Asparagine + 0.241055 L-Aspartate + 54.1248 ATP + 0.005205 Calcium + 0.005205 Chloride + 0.000576 Coenzyme A + 0.0001 Co2+ + 0.133508 CTP + 0.000709 Copper + 0.09158 L-Cysteine + 0.026166 DATP + 0.027017 DCTP + 0.027017 DGTP + 0.026166 DTTP + 0.000223 Flavin adenine dinucleotide oxidized + 0.006715 Fe2+ + 0.007808 Iron (Fe3+) + 0.26316 L-Glutamine + 0.26316 L-Glutamate + 0.612638 Glycine + 0.215096 GTP + 48.6015 H2O + 0.094738 L-Histidine + 0.290529 L-Isoleucine + 0.195193 Potassium + 0.450531 L-Leucine + 0.343161 L-Lysine + 0.153686 L-Methionine + 0.008675 Magnesium + 0.000223 5,10-Methylenetetrahydrofolate + 0.000691 Manganese + 0.0001 Menaquinol 8 + 0.001831 Nicotinamide adenine dinucleotide + 0.000447 Nicotinamide adenine dinucleotide phosphate + 0.185265 L-Phenylalanine + 0.221055 L-Proline + 0.000223 Pyridoxal 5'-phosphate + 0.000223 Riboflavin C17H20N4O6 + 0.215792 L-Serine + 0.004338 Sulfate + 0.000223 5,6,7,8-Tetrahydrofolate + 0.000223 Thiamine diphosphate + 0.253687 L-Threonine + 0.056843 L-Tryptophan + 0.137896 L-Tyrosine + 0.1 Undecaprenyl-diphospho-N-acetylmuramoyl-(N-acetylglucosamine)-L-ala-D-glu-meso-2,6-diaminopimeloyl-D-ala-D-ala + 0.144104 UTP + 0.423162 L-Valine + 0.000341 Zinc → 53.95 ADP + 53.95 H+ + 53.9457 Phosphate + 0.773903 Diphosphate  (cytosol)

4. Diaminohydroxyphosphoribosylaminopyrimidine deaminase (DHPPDA_2)
   2 5 Diamino 6 hydroxy 4 5 phosphoribosylamino pyrimidine + H2O → 5-Amino-6-(5'-phosphoribosylamino)uracil + Ammonia  (cytosol)
   Genes: gene2330

5. Glutamine synthetase (GLNS_1)
   ATP + L-Glutamate + Ammonia → ADP + L-Glutamine + Phosphate  (cytosol)
   Genes: gene1757

6. Hydroxymethylbilane synthase (HMBS_1)
   H2O + 4 Porphobilinogen → 4 H+ + Hydroxymethylbilane + 4 Ammonia  (cytosol)
   Genes: gene941

7. NADH peroxidase (NADHPO), EC 1.11.1.1
   Hydrogen peroxide + H+ + Nicotinamide adenine dinucleotide - reduced → 2 H2O + Nicotinamide adenine dinucleotide  (cytosol)
   Genes: gene654
   Rhea 18509, 18510; KEGG R00090; MetaNetX MNXR101879

8. NADH oxidase (NOX), EC 1.6.3.1, 1.6.3.3
   H+ + Nicotinamide adenine dinucleotide - reduced + O2 → Hydrogen peroxide + Nicotinamide adenine dinucleotide  (cytosol)
   Genes: gene798
   Rhea 11264, 11265; KEGG R07171; MetaNetX MNXR102010

9. Tryptophan synthase (TRPS3_1)
   C'-(3-Indolyl)-glycerol 3-phosphate → Glyceraldehyde 3-phosphate + Indole  (cytosol)
   Genes: gene1137

10. Tryptophan synthase (TRPS2_1)
   Indole + L-Serine ⇌ H2O + L-Tryptophan  (cytosol)
   Genes: gene1137

11. 1,5-Diaminopentane exchange (EX_15dap_e)
   1,5-Diaminopentane ⇌  (extracellular space)

12. 2-Oxobutanoate exchange (EX_2obut_e)
   2-Oxobutanoate ⇌  (extracellular space)

13. 4 hydroxyphenylacetate exchange (EX_4hphac_e)
   4-Hydroxyphenylacetate ⇌  (extracellular space)

14. Acetate exchange (EX_ac_e)
   Acetate ⇌  (extracellular space)

15. Acetaldehyde exchange (EX_acald_e)
   Acetaldehyde ⇌  (extracellular space)

16. N-Acetyl-D-glucosamine 1-phosphate exchange (EX_acgam1p_e)
   N-Acetyl-D-glucosamine 1-phosphate ⇌  (extracellular space)

17. N-Acetyl-D-glucosamine exchange (EX_acgam_e)
   N-Acetyl-D-glucosamine ⇌  (extracellular space)

18. Exchange of N-Acetyl-L-Glutamate (EX_acglu_e)
   N-Acetyl-L-glutamate ⇌  (extracellular space)

19. N-Acetyl-D-mannosamine exchange (EX_acmana_e)
   N-Acetyl-D-mannosamine ⇌  (extracellular space)

20. EX actn R LPAREN e RPAREN (EX_actn__R_e)
   R Acetoin ⇌  (extracellular space)

21. Agmatine exchange (EX_agm_e)
   Agmatine ⇌  (extracellular space)

22. Ala L asp L exchange (EX_ala_L_asp__L_e)
   Ala L asp L ⇌  (extracellular space)

23. Ala L glu L exchange (EX_ala_L_glu__L_e)
   Ala L glu L ⇌  (extracellular space)

24. D-Alanine exchange (EX_ala__D_e)
   D-Alanine ⇌  (extracellular space)

25. L alaninylhistidine exchange (EX_alahis_e)
   L alaninylhistidine ⇌  (extracellular space)

26. L alaninylleucine exchange (EX_alaleu_e)
   L alaninylleucine ⇌  (extracellular space)

27. L alaninylthreonine exchange (EX_alathr_e)
   L alaninylthreonine ⇌  (extracellular space)

28. L alaninyltryptophan exchange (EX_alatrp_e)
   L alaninyltryptophan ⇌  (extracellular space)

29. Alginate  5 units of  D mannuronate completelly acetylated  exchange (EX_algac__M_e)
   Alginate 5 units of D mannuronate completelly acetylated ⇌  (extracellular space)

30. N-Acetyl-D-glucosamine(anhydrous)N-Acetylmuramic acid exchange (EX_anhgm_e)
   N-Acetyl-D-glucosamine(anhydrous)N-Acetylmuramic acid ⇌  (extracellular space)

31. L-Arabinose exchange (EX_arab__L_e)
   L-Arabinose ⇌  (extracellular space)

32. Alpha-L-Arabinan (3 subunits) exchange (EX_araban__L_e)
   Alpha-L-Arabinan (3 subunits) ⇌  (extracellular space)

33. 4-Hydroxy-benzyl alcohol exchange (EX_arbt6p_e)
   Arbutin 6-phosphate ⇌  (extracellular space)

34. Arbutin exchange (EX_arbt_e)
   Arbutin ⇌  (extracellular space)

35. L-Arginine exchange (EX_arg__L_e)
   L-Arginine ⇌  (extracellular space)

36. L-Aspartate exchange (EX_asp__L_e)
   L-Aspartate ⇌  (extracellular space)

37. Biotin exchange (EX_btn_e)
   Biotin ⇌  (extracellular space)

38. Benzoate exchange (EX_bz_e)
   Benzoate ⇌  (extracellular space)

39. Calcium exchange (EX_ca2_e), EC 3.6.3.8
   Calcium ⇌  (extracellular space)

40. Exchange reaction for carnosine (EX_carn_e)
   L-Carnosine ⇌  (extracellular space)

41. Cellulose (n=4 repeating units) exchange (EX_cell4_e)
   Cellulose (n=4 repeating units) ⇌  (extracellular space)

42. Cellobiose exchange (EX_cellb_e)
   Cellobiose ⇌  (extracellular space)

43. Cys-Gly exchange (EX_cgly_e)
   Cys Gly ⇌  (extracellular space)

44. Citrate exchange (EX_cit_e)
   Citrate ⇌  (extracellular space)

45. Chloride exchange (EX_cl_e)
   Chloride ⇌  (extracellular space)

46. CO2 exchange (EX_co2_e)
   CO2 ⇌  (extracellular space)

47. Co2+ exchange (EX_cobalt2_e)
   Co2+ ⇌  (extracellular space)

48. Cu2+ exchange (EX_cu2_e)
   Copper ⇌  (extracellular space)

49. L-Cysteine exchange (EX_cys__L_e)
   L-Cysteine ⇌  (extracellular space)

50. EX_d23hb_e
   2,3-dihydroxybenzoate ⇌  (extracellular space)

51. Exchange of Flavin adenine dinucleotide oxidized (EX_fad_e)
   Flavin adenine dinucleotide oxidized ⇌  (extracellular space)

52. Formaldehyde exchange (EX_fald_e)
   Formaldehyde ⇌  (extracellular space)

53. Fe2+ exchange (EX_fe2_e)
   Fe2+ ⇌  (extracellular space)

54. Fe3+ exchange (EX_fe3_e)
   Iron (Fe3+) ⇌  (extracellular space)

55. Fe(III)dicitrate exchange (EX_fe3dcit_e)
   Fe(III)dicitrate ⇌  (extracellular space)

56. Ferrypyoverdine  P putida KT2440 specific  exchange (EX_fe3pyovd_kt_e)
   Ferrypyoverdine P putida KT2440 specific ⇌  (extracellular space)

57. D-Fructose exchange (EX_fru_e)
   D-Fructose ⇌  (extracellular space)

58. Glycerophosphoglycerol exchange (EX_g3pg_e)
   Glycerophosphoglycerol ⇌  (extracellular space)

59. D-Galactose exchange (EX_gal_e)
   D-Galactose ⇌  (extracellular space)

60. Galactomannan(n=4 repeat units mannose, beta-1,4 man) exchange (EX_galman4_e)
   Galactomannan(n=4 repeat units mannose, alpha-1,4 man) ⇌  (extracellular space)

61. Galactomannan(n=6 repeat units mannose, beta-1,4 man) exchange (EX_galman6_e)
   Galactomannan(n=6 repeat units mannose, alpha-1,4 man) ⇌  (extracellular space)

62. D-Glucosamine exchange (EX_gam_e)
   D-Glucosamine ⇌  (extracellular space)

63. D-Glucose exchange (EX_glc__D_e)
   D-Glucose ⇌  (extracellular space)

64. Glucomannan (n=4 repeat units, glc beta-1,4 man) exchange (EX_glcman4_e)
   Glucomannan (n=4 repeat units, glc beta-1,4 man) ⇌  (extracellular space)

65. Glucomannan (n=6 repeat units, glc beta-1,4 man) exchange (EX_glcman6_e)
   Glucomannan (n=6 repeat units, glc beta-1,4 man) ⇌  (extracellular space)

66. L-Glutamate exchange (EX_glu__L_e)
   L-Glutamate ⇌  (extracellular space)

67. Beta-1,3/1,4-glucan (Barley, n=4, Glc beta1->3,4 Glc) exchange (EX_glucan4_e)
   Beta-1,3/1,4-glucan (Barley, n=4, Glc beta1->3,4 Glc) ⇌  (extracellular space)

68. Beta-1,3/1,4-glucan (Barley, n=6, Glc beta1->3,4 Glc) exchange (EX_glucan6_e)
   Beta-1,3/1,4-glucan (Barley, n=6, Glc beta1->3,4 Glc) ⇌  (extracellular space)

69. Gly asn L exchange (EX_gly_asn__L_e)
   Gly asn L ⇌  (extracellular space)

70. Gly asp L exchange (EX_gly_asp__L_e)
   Gly asp L ⇌  (extracellular space)

71. Gly glu L exchange (EX_gly_glu__L_e)
   Gly glu L ⇌  (extracellular space)

72. Gly pro L exchange (EX_gly_pro__L_e)
   Gly pro L C7H12N2O3 ⇌  (extracellular space)

73. Glycolate exchange (EX_glyclt_e)
   Glycolate ⇌  (extracellular space)

74. L glycinylglutamine exchange (EX_glygln_e)
   L glycinylglutamine ⇌  (extracellular space)

75. L glycinylglutamate exchange (EX_glyglu_e)
   L glycinylglutamate ⇌  (extracellular space)

76. L Glycinylmethionine exchange (EX_glymet_e)
   L Glycinylmethionine ⇌  (extracellular space)

77. Exchange reaction for glycylphenylalaine (EX_glyphe_e)
   Glycylphenylalanine ⇌  (extracellular space)

78. L glycinylserine exchange (EX_glyser_e)
   L glycinylserine ⇌  (extracellular space)

79. Reduced glutathione exchange (EX_gthrd_e)
   Reduced glutathione ⇌  (extracellular space)

80. Guanine exchange (EX_gua_e)
   Guanine ⇌  (extracellular space)

81. H2O exchange (EX_h2o_e)
   H2O ⇌  (extracellular space)

82. Hydrogen sulfide exchange (EX_h2s_e)
   Hydrogen sulfide ⇌  (extracellular space)

83. H+ exchange (EX_h_e)
   H+ ⇌  (extracellular space)

84. L histidinylglycine exchange (EX_hisgly_e)
   L histidinylglycine ⇌  (extracellular space)

85. L histidinylhistidine exchange (EX_hishis_e)
   L histidinylhistidine ⇌  (extracellular space)

86. Indole exchange (EX_indole_e)
   Indole ⇌  (extracellular space)

87. K+ exchange (EX_k_e)
   Potassium ⇌  (extracellular space)

88. Lactose exchange (EX_lcts_e)
   Lactose ⇌  (extracellular space)

89. Exchange reaction for leucylleucine (EX_leuleu_e)
   Leucylleucine ⇌  (extracellular space)

90. L-Lysine exchange (EX_lys__L_e)
   L-Lysine ⇌  (extracellular space)

91. EX m xyl LPAREN e RPAREN (EX_m_xyl_e)
   M-Xylene ⇌  (extracellular space)

92. D-Mannose exchange (EX_man_e)
   D-Mannose ⇌  (extracellular space)

93. Met L ala L exchange (EX_met_L_ala__L_e)
   Met L ala L C8H16N2O3S ⇌  (extracellular space)

94. D-Methionine exchange (EX_met__D_e)
   D-Methionine ⇌  (extracellular space)

95. L-Methionine exchange (EX_met__L_e)
   L-Methionine ⇌  (extracellular space)

96. L methionine R oxide exchange (EX_metox__R_e)
   L methionine R oxide ⇌  (extracellular space)

97. L Methionine S oxide exchange (EX_metox_e)
   L Methionine S oxide ⇌  (extracellular space)

98. Mg exchange (EX_mg2_e)
   Magnesium ⇌  (extracellular space)

99. Mn2+ exchange (EX_mn2_e)
   Manganese ⇌  (extracellular space)

100. D-Mannitol 1-phosphate exchange (EX_mnl1p_e)
   D-Mannitol 1-phosphate ⇌  (extracellular space)

101. D-Mannitol exchange (EX_mnl_e)
   D-Mannitol ⇌  (extracellular space)

102. Ammonia exchange (EX_nh4_e)
   Ammonium ⇌  (extracellular space)

103. Octadecenoate (n-C18:1) exchange (EX_ocdcea_e)
   Octadecenoate (n-C18:1) ⇌  (extracellular space)

104. EX p xyl LPAREN e RPAREN (EX_p_xyl_e)
   P-methyltoluene ⇌  (extracellular space)

105. Protoheme exchange (EX_pheme_e)
   Protoheme ⇌  (extracellular space)

106. Phosphate exchange (EX_pi_e)
   Phosphate ⇌  (extracellular space)

107. EX pime LPAREN e RPAREN (EX_pime_e)
   Pimelate ⇌  (extracellular space)

108. Propionate exchange (EX_ppa_e)
   Propionate (n-C3:0) ⇌  (extracellular space)

109. L-Prolinylglycine exchange (EX_progly_e)
   L-Prolinylglycine ⇌  (extracellular space)

110. Putrescine exchange (EX_ptrc_e)
   Putrescine ⇌  (extracellular space)

111. Pyoverdine  P putida specific  exchange (EX_pyovd_kt_e)
   Pyoverdine P putida specific ⇌  (extracellular space)

112. L-Rhamnose exchange (EX_rmn_e)
   L-Rhamnose ⇌  (extracellular space)

113. Salmochelin S4 exchange (EX_salchs4_e)
   Salmochelin-S4 ⇌  (extracellular space)

114. Salmochelin S4 Fe III exchange (EX_salchs4fe_e)
   Salmochelin-S4-Fe-III ⇌  (extracellular space)

115. D-Sorbitol exchange (EX_sbt__D_e)
   D-Sorbitol ⇌  (extracellular space)

116. Sulfate exchange (EX_so4_e)
   Sulfate ⇌  (extracellular space)

117. Spermidine exchange (EX_spmd_e)
   Spermidine ⇌  (extracellular space)

118. D-tartrate exchange (EX_tartr__D_e)
   D-tartrate ⇌  (extracellular space)

119. Thymine exchange (EX_thym_e)
   Thymine ⇌  (extracellular space)

120. EX tol LPAREN e RPAREN (EX_tol_e)
   Toluene ⇌  (extracellular space)

121. Trehalose exchange (EX_tre_e)
   Trehalose ⇌  (extracellular space)

122. Uracil exchange (EX_ura_e)
   Uracil ⇌  (extracellular space)

123. D-Xylose exchange (EX_xyl__D_e)
   D-Xylose ⇌  (extracellular space)

124. Xylan (4 backbone units, 1 glcur side chain) exchange (EX_xylan4_e)
   Xylan (4 backbone units, 1 glcur side chain) ⇌  (extracellular space)

125. Xylan (8 backbone units, 2 glcur side chain) exchange (EX_xylan8_e)
   Xylan (8 backbone units, 2 glcur side chain) ⇌  (extracellular space)

126. Zinc exchange (EX_zn2_e)
   Zinc ⇌  (extracellular space)

127. HMEDS_1
   2-C-methyl-D-erythritol 2,4-cyclodiphosphate + 2 Reduced ferredoxin → H2O + Hmbpp c + 2 Oxidized ferredoxin  (cytosol)

128. Arabinoxylan exo-xylanase (xylose,n=4. arabinose,n=2) (GHXxa23xx)
   Arabinoxylan oligosaccharide (xylose,n=4. arabinose,n=2) + H2O → Arabinoxylan oligosaccharide (xylose,n=3. arabinose,n=2) + D-Xylose  (cytosol)
   Genes: gene948

129. Arabinoxylan glycoside hydrolase (xylose,n=3. arabinose,n=2) (GHAxa23x)
   Arabinoxylan oligosaccharide (xylose,n=3. arabinose,n=2) + H2O → Arabinoxylan oligosaccharide (xylose,n=3. arabinose,n=1) + L-Arabinose  (cytosol)
   Genes: gene1345

130. Arabinoxylan glycoside hydrolase (xylose,n=3. arabinose,n=1) (GHAxax)
   Arabinoxylan oligosaccharide (xylose,n=3. arabinose,n=1) + H2O → Xylotriose + L-Arabinose  (cytosol)

131. cellodextrin phosphorylase CdpA G5 (CEPA4)
   Cellulose (n=5 repeating units) + Phosphate → Cellulose (n=4 repeating units) + D-Glucose 1-phosphate  (cytosol)
   Genes: gene953

132. cellodextrin phosphorylase CdpA G4, CdpB (CEPA3)
   Cellulose (n=4 repeating units) + Phosphate → Cellulose (n=3 repeating units) + D-Glucose 1-phosphate  (cytosol)
   Genes: gene953

133. cellodextrin phisphorylase CdpC (CEPA2)
   Cellulose (n=3 repeating units) + Phosphate → Cellobiose + D-Glucose 1-phosphate  (cytosol)

134. Arabinoxylan glycoside hydrolase (xylose,n=4. arabinose,n=2) (GHAxa23xx2)
   Arabinoxylan oligosaccharide (xylose,n=4. arabinose,n=2) + H2O → Arabinoxylan oligosaccharide (xylose,n=4. arabinose,n=1) + L-Arabinose  (cytosol)
   Genes: gene1345

135. Arabinoxylan exo-xylanase (xylose,n=4. arabinose,n=1) (GHXxaxx)
   Arabinoxylan oligosaccharide (xylose,n=4. arabinose,n=1) + H2O → Arabinoxylan oligosaccharide (xylose,n=3. arabinose,n=1) + D-Xylose  (cytosol)
   Genes: gene948

136. Arabinoxylan glycoside hydrolase (xylose,n=4. arabinose,n=1) (GHAxaxx)
   Arabinoxylan oligosaccharide (xylose,n=4. arabinose,n=1) + H2O → Xylotetraose + L-Arabinose  (cytosol)
   Genes: gene1345

137. Arabinoxylan exo-xylanase (xylose,n=4. arabinose,n=2) (GHXxa23xx2)
   Arabinoxylan oligosaccharide (xylose,n=4. arabinose,n=2) + H2O → Arabinoxylan oligosaccharide (xylose,n=3. arabinose,n=2) + D-Xylose  (cytosol)

138. Arabinoxylan glycoside hydrolase (xylose,n=3. arabinose,n=2) (GHAa23xx2)
   Arabinoxylan oligosaccharide (xylose,n=3. arabinose,n=2) + H2O → Arabinoxylan oligosaccharide (xylose,n=3. arabinose,n=1) + L-Arabinose  (cytosol)
   Genes: gene1345

139. Arabinoxylan exo-xylanase (xylose,n=3. arabinose,n=1) (GHXaxx)
   Arabinoxylan oligosaccharide (xylose,n=3. arabinose,n=1) + H2O → Arabinoxylan oligosaccharide (xylose,n=2. arabinose,n=1) + D-Xylose  (cytosol)
   Genes: gene948

140. Arabinoxylan glycoside hydrolase (xylose,n=2. arabinose,n=1) (GHAax)
   Arabinoxylan oligosaccharide (xylose,n=2. arabinose,n=1) + H2O → Xylobiose + L-Arabinose  (cytosol)

141. NADH:NADP+, ferredoxin oxidoreductase (FRROX)
   Nicotinamide adenine dinucleotide - reduced + 2 Reduced ferredoxin + H+ + 2 Nicotinamide adenine dinucleotide phosphate → 2 Oxidized ferredoxin + Nicotinamide adenine dinucleotide + 2 Nicotinamide adenine dinucleotide phosphate - reduced  (cytosol)
   Genes: gene2202

142. Exchange of Cellulose (n=5 repeating units) (EX_cell5_e)
   Cellulose (n=5 repeating units) ⇌  (extracellular space)

143. Exchange of Arabinoxylan oligosaccharide (xylose,n=4. arabinose,n=2) (EX_XA23XX_e)
   Arabinoxylan oligosaccharide (xylose,n=4. arabinose,n=2) ⇌  (extracellular space)

144. 2-aceto-2-hydroxybutanoate synthase (ACHBS2)
   2-(alpha-Hydroxyethyl)thiamine diphosphate + 2-Oxobutanoate → (S)-2-Aceto-2-hydroxybutanoate + H+ + Thiamine diphosphate  (cytosol)
   Genes: gene1514

145. Pyruvate acetaldehydetransferase (decarboxylating) (ACLSa_1)
   2 H+ + Pyruvate + Thiamine diphosphate → 2-(alpha-Hydroxyethyl)thiamine diphosphate + CO2  (cytosol)
   Genes: gene1514

146. Acetolactate synthase (ACLSb_1)
   2-(alpha-Hydroxyethyl)thiamine diphosphate + Pyruvate → (S)-2-Acetolactate + H+ + Thiamine diphosphate  (cytosol)
   Genes: gene1514

Genes: gene1514, gene1758, gene2330, gene1757, gene941, gene654, gene798, gene1137, gene948, gene953, gene1345, gene2202